Geraniol degradation in Eggerthella lenta (metagenomic species pangenome msp_0573)
Subsystem of Gut microbiome atlas model msp_0573, a genome-scale metabolic model of Eggerthella lenta (metagenomic species pangenome msp_0573). It holds 3 reactions.
The model file names no subsystems; reactions are grouped by the subsystem or pathway that their identifiers have in BiGG, VMH, KEGG or MetaCyc, so a group may be only a fragment of its pathway.

- CoA + 7-Methyl-3-oxo-6-octenoyl-CoA → Acetyl-CoA + 5-Methylhex-4-enoyl-CoA in the cytosol. 7-methyl-3-oxo-6-octenoyl-CoA:acetyl-CoA C-acyltransferase (EC 2.3.1.16), no gene assigned.
- H2O + (2E)-5-Methylhexa-2,4-dienoyl-CoA → 3-Hydroxy-5-methylhex-4-enoyl-CoA in the cytosol. 3-hydroxy-5-methylhex-4-enoyl-CoA hydro-lyase (EC 4.2.1.17), no gene assigned.
- CoA + 5-Methyl-3-oxo-4-hexenoyl-CoA → Acetyl-CoA + Dimethylacryloyl-CoA in the cytosol. 3-methylcrotonyl-CoA:acetyl-CoA C-acyltransferase (EC 2.3.1.16), no gene assigned.